azo_vine (PNNL-CompBio/CONCERTO): Glycolysis/Gluconeogenesis
Organism: an organism or community that the file does not name
21 reactions and 40 genes.

- D-Glycerate 2-phosphate <=> Phosphoenolpyruvate + H2O in the cytosol. Enolase (EC 4.2.1.11), encoded by Avin_22210 or Avin_27220 or Avin_38790 or Avin_43350 or Avin_45760 or Avin_49970.
- Phosphoenolpyruvate + H+ + ADP => ATP + Pyruvate in the cytosol. Pyruvate kinase (EC 2.7.1.40), encoded by Avin_22190 or Avin_27240 or Avin_38410 or Avin_43370 or Avin_49990 or Avin_51330.
- ATP + H2O + Pyruvate => Phosphoenolpyruvate + 2 H+ + Phosphate + AMP in the cytosol. Phosphoenolpyruvate synthase (EC 2.7.9.2), encoded by Avin_23280.
- NAD+ + Pyruvate + CoA => Acetyl-CoA + NADH + CO2 in the cytosol. Pyruvate dehydrogenase (EC 1.2.1, 1.2.1.51, 1.2.4.1), encoded by Avin_44910 and Avin_29750 and Avin_44900.
- CoA + S-Acetyldihydrolipoamide <=> Acetyl-CoA + Dihydrolipoamide in the cytosol. Pyruvate dehydrogenase (dihydrolipoamide) reversible (EC 2.3.1.12, 2.3.1.168), encoded by Avin_10780.
- NAD+ + Dihydrolipoamide <=> H+ + NADH + Lipoamide in the cytosol. Pyruvate dehydrogenase (dihydrolipoamide dehydrogenase) reversible (EC 1.8.1, 1.8.1.4), encoded by Avin_29730.
- ADPglucose => H+ + ADP + Glycogen in the cytosol. Glycogen synthase (ADPGlc) (EC 2.4.1.21), encoded by Avin_24910.
- Phosphate + Glycogen => D-Glucose 1-phosphate in the cytosol. Glycogen phosphorylase, encoded by Avin_45650 or Avin_45650.
- Glycogen => Branching glycogen in the cytosol. 1,4-alpha-glucan branching enzyme (glycogen -> bglycogen) (EC 2.4.1.18), encoded by Avin_27990 or Avin_24860.
- Phosphate + Branching glycogen => D-Glucose 1-phosphate in the cytosol. Glycogen phosphorylase (EC 2.4.1.1), encoded by Avin_45650.
- ATP + D-Glucose => H+ + ADP + D-Glucose 6-phosphate in the cytosol. Hexokinase (D-glucose:ATP) (EC 2.7.1.1, 2.7.1.2), encoded by Avin_04130.
- D-Glucose 6-phosphate <=> D-Fructose 6-phosphate in the cytosol. Glucose-6-phosphate isomerase (EC 5.3.1.9), encoded by Avin_16630 or Avin_17650 or Avin_42740.
- ATP + D-Fructose 6-phosphate => H+ + ADP + D-Fructose 1,6-bisphosphate in the cytosol. Phosphofructokinase (EC 2.7.1.11), encoded by Avin_12200 or Avin_23410.
- D-Fructose 1,6-bisphosphate + H2O => Phosphate + D-Fructose 6-phosphate in the cytosol. Fructose-bisphosphatase (EC 3.1.3.11), encoded by Avin_45640.
- D-Fructose 6-phosphate <=> Glyceraldehyde 3-phosphate + Dihydroxyacetone in the cytosol. Fructose 6-phosphate aldolase (EC 4.1.2), encoded by Avin_27340 or Avin_22140 or Avin_05600.
- NAD+ + Glyceraldehyde 3-phosphate + Phosphate <=> 3-Phospho-D-glyceroyl phosphate + H+ + NADH in the cytosol. Glyceraldehyde-3-phosphate dehydrogenase (EC 1.2.1.12, 1.2.1.59), encoded by Avin_25890.
- 3-Phospho-D-glycerate + ATP <=> 3-Phospho-D-glyceroyl phosphate + ADP in the cytosol. Phosphoglycerate kinase (EC 2.7.2.3), encoded by Avin_05590.
- Dihydroxyacetone phosphate <=> Glyceraldehyde 3-phosphate in the cytosol. Triose-phosphate isomerase (EC 5.3.1.1), encoded by Avin_45770 or Avin_49910 or Avin_49960.
- D-Fructose 1,6-bisphosphate <=> Dihydroxyacetone phosphate + Glyceraldehyde 3-phosphate in the cytosol. Fructose-bisphosphate aldolase (EC 4.1.2.13), encoded by Avin_05600.
- D-Glycerate 2-phosphate <=> 3-Phospho-D-glycerate in the cytosol. Phosphoglycerate mutase (EC 5.4.2.1, 5.4.2.11, 5.4.2.12), encoded by Avin_04670 or Avin_27440.
- H2O + D-Glucose 1-phosphate => D-Glucose + Phosphate in the periplasm. Glucose-1-phosphatase (EC 3.1.3.10), encoded by Avin_33690.